Transport, Outer Membrane Porin in an organism or community that the file does not name
Subsystem of SRR9275470.asm1 (Gibbons-Lab/2021_microbiome_course_data), a genome-scale metabolic model of an organism or community that the file does not name. It holds 74 reactions and 1 gene.
The model file names no subsystems; reactions are grouped by the subsystem or pathway that their identifiers have in BiGG, VMH, KEGG or MetaCyc, so a group may be only a fragment of its pathway.

- 3 AMP [extracellular space] ⇌ 3 AMP [periplasm]. 3AMP transport via diffusion (extracellular to periplasm), no gene assigned.
- 3 CMP [extracellular space] ⇌ 3 CMP [periplasm]. 3CMP transport via diffusion (extracellular to periplasm), no gene assigned.
- Guanosine 3 phosphate [extracellular space] ⇌ Guanosine 3 phosphate [periplasm]. 3GMP transport via diffusion (extracellular to periplasm), no gene assigned.
- 3 UMP [extracellular space] ⇌ 3 UMP [periplasm]. 3UMP transport via diffusion (extracellular to periplasm), no gene assigned.
- L-alanine-D-glutamate-meso-2,6-diaminoheptanedioate-D-alanine [extracellular space] ⇌ L-alanine-D-glutamate-meso-2,6-diaminoheptanedioate-D-alanine [periplasm]. LalaDgluMdapDala (pentapeptide) transport via diffusion (extracellular to periplasm), no gene assigned.
- 4-Aminobutanoate [extracellular space] ⇌ 4-Aminobutanoate [periplasm]. 4-aminobutyrate transport via diffusion (extracellular to periplasm), no gene assigned.
- N-Acetyl-D-glucosamine [extracellular space] ⇌ N-Acetyl-D-glucosamine [periplasm]. N-Acetyl-D-glucosamine transport via diffusion (extracellular to periplasm), no gene assigned.
- Adenine [extracellular space] ⇌ Adenine [periplasm]. Adenine transport via diffusion (extracellular to periplasm), no gene assigned.
- 2-Aminoethylphosphonate [extracellular space] ⇌ 2-Aminoethylphosphonate [periplasm]. AEP transport via diffusion extracellular to periplasm, no gene assigned.
- L-Alanine [extracellular space] ⇌ L-Alanine [periplasm]. L-alanine transport via diffusion (extracellular to periplasm), no gene assigned.
- AMP [extracellular space] ⇌ AMP [periplasm]. AMP transport via diffusion (extracellular to periplasm), no gene assigned.
- N-Acetyl-D-glucosamine(anhydrous)N-Acetylmuramic acid [extracellular space] ⇌ N-Acetyl-D-glucosamine(anhydrous)N-Acetylmuramic acid [periplasm]. GlcNAc-anhMurNAc transport via diffusion (extracellular to periplasm), no gene assigned.
- Arbutin [extracellular space] → Arbutin [periplasm]. Arbutin transport via diffusion (extracellular to periplasm), no gene assigned.
- L-Arabinose [extracellular space] ⇌ L-Arabinose [periplasm]. L-arabinose transport via diffusion (extracellular to periplasm), no gene assigned.
- L-Arginine [extracellular space] ⇌ L-Arginine [periplasm]. L-arginine transport via diffusion (extracellular to periplasm), no gene assigned.
- Beta-Alanine [extracellular space] ⇌ Beta-Alanine [periplasm]. Beta-alanine transport via diffusion (extracellular to periplasm), no gene assigned.
- Calcium [extracellular space] ⇌ Calcium [periplasm]. Calcium (Ca+2) transport via diffusion (extracellular to periplasm) (EC 3.6.3.8), no gene assigned.
- Cadmium [extracellular space] ⇌ Cadmium [periplasm]. Cadmium (Cd+2) transport via diffusion (extracellular to periplasm), no gene assigned.
- Citrate [extracellular space] ⇌ Citrate [periplasm]. Citrate transport via diffusion (extracellular to periplasm), no gene assigned.
- Cellobiose [extracellular space] ⇌ Cellobiose [periplasm]. Cellobiose transport transport via diffusion extracellular to periplasm, no gene assigned.
- CMP [extracellular space] ⇌ CMP [periplasm]. CMP transport via diffusion (extracellular to periplasm), no gene assigned.
- CO2 [extracellular space] ⇌ CO2 [periplasm]. CO2 transport via diffusion (extracellular to periplasm), spontaneous (no gene).
- 1,5-Diaminopentane [extracellular space] ⇌ 1,5-Diaminopentane [periplasm]. 1,5-Diaminopentane transport via diffusion (extracellular to periplasm), no gene assigned.
- Decanoate (n-C10:0) [extracellular space] ⇌ Decanoate (n-C10:0) [periplasm]. Decanoate transport via diffusion (extracellular to periplasm), no gene assigned.
- D-Serine [extracellular space] ⇌ D-Serine [periplasm]. D-serine transport via diffusion (extracellular to periplasm), no gene assigned.
- Ethanolamine [extracellular space] ⇌ Ethanolamine [periplasm]. Ethanolamine transport via diffusion (extracellular), no gene assigned.
- Fe2+ [extracellular space] ⇌ Fe2+ [periplasm]. Iron (II) transport via diffusion (extracellular to periplasm), no gene assigned.
- Iron (Fe3+) [extracellular space] ⇌ Iron (Fe3+) [periplasm]. Iron (III) transport via diffusion (extracellular to periplasm), no gene assigned.
- D-Glucose 1-phosphate [extracellular space] ⇌ D-Glucose 1-phosphate [periplasm]. D-glucose 1-phosphate transport via diffusion, no gene assigned.
- Sn-Glycero-3-phosphocholine [extracellular space] ⇌ Sn-Glycero-3-phosphocholine [periplasm]. Glycero-3-phosphocholine transport via diffusion (extracellular to periplasm), no gene assigned.
- Sn-Glycero-3-phosphoethanolamine [extracellular space] ⇌ Sn-Glycero-3-phosphoethanolamine [periplasm]. Glycero-3-phosphoethanolamine transport via diffusion (extracellular to periplasm), no gene assigned.
- Glycerophosphoglycerol [extracellular space] ⇌ Glycerophosphoglycerol [periplasm]. Glycerophoglycerol transport via diffusion (extracellular to periplasm), no gene assigned.
- Sn-Glycero-3-phospho-1-inositol [extracellular space] ⇌ Sn-Glycero-3-phospho-1-inositol [periplasm]. Glycero-3-phospho-1-inositol transport via diffusion (extracellular to periplasm), no gene assigned.
- Glycerophosphoserine [extracellular space] ⇌ Glycerophosphoserine [periplasm]. Glycerophosphserine transport via diffusion (extracellular to periplasm), no gene assigned.
- Glycine betaine [extracellular space] ⇌ Glycine betaine [periplasm]. Glycine betaine transport via diffusion (extracellular to periplasm), no gene assigned.
- Glycerol 2-phosphate [extracellular space] ⇌ Glycerol 2-phosphate [periplasm]. Glycerol-2-phosphate transport via diffusion (extracellular to periplasm), no gene assigned.
- GMP [extracellular space] ⇌ GMP [periplasm]. GMP transport via diffusion (extracellular to periplasm), no gene assigned.
- Guanosine [extracellular space] ⇌ Guanosine [periplasm]. Guanosine transport via diffusion (extracellular to periplasm), no gene assigned.
- H2O [extracellular space] ⇌ H2O [periplasm]. H2O transport via diffusion (extracellular to periplasm), spontaneous (no gene).
- L-Histidine [extracellular space] ⇌ L-Histidine [periplasm]. L-histidine transport via diffusion (extracellular to periplasm), no gene assigned.
- L-Homoserine [extracellular space] ⇌ L-Homoserine [periplasm]. L-homoserine transport via diffusion (extracellular to periplasm), no gene assigned.
- Hexanoate (n-C6:0) [extracellular space] ⇌ Hexanoate (n-C6:0) [periplasm]. Hexanoate transport via diffusion (extracellular to periplasm), no gene assigned.
- Lactose [extracellular space] ⇌ Lactose [periplasm]. Lactose transport via diffusion (extracellular to periplasm), no gene assigned.
- L-Lysine [extracellular space] ⇌ L-Lysine [periplasm]. L-lysine transport via diffusion (extracellular to periplasm), no gene assigned.
- L-Malate [extracellular space] ⇌ L-Malate [periplasm]. Malate transport via diffusion (extracellular to periplasm), no gene assigned.
- Methanol [extracellular space] ⇌ Methanol [periplasm]. Methanol transport via diffusion (extracellular to periplasm), spontaneous (no gene).
- D-Methionine [extracellular space] ⇌ D-Methionine [periplasm]. D-methionine transport via diffusion (extracellular to periplasm), no gene assigned.
- Magnesium [extracellular space] ⇌ Magnesium [periplasm]. Magnesium (Mg+2) transport via diffusion (extracellular to periplasm), no gene assigned.
- S-Methyl-L-methionine [extracellular space] ⇌ S-Methyl-L-methionine [periplasm]. S-methyl-L-methionine transport via diffusion (extracellular to periplasm), no gene assigned.
- Ammonium [extracellular space] ⇌ Ammonium [periplasm]. Ammonia transport via diffusion (extracellular to periplasm), spontaneous (no gene).
- Nickel [extracellular space] ⇌ Nickel [periplasm]. Nickel transport via diffusion (extracellular to periplasm), no gene assigned.
- O2 [extracellular space] ⇌ O2 [periplasm]. Oxygen transport via diffusion (extracellular to periplasm), spontaneous (no gene).
- Octanoate (n-C8:0) [extracellular space] ⇌ Octanoate (n-C8:0) [periplasm]. Octanoate transport via diffusion (extracellular to periplasm), no gene assigned.
- Phenylacetaldehyde [extracellular space] ⇌ Phenylacetaldehyde [periplasm]. Phenethylacetaldehyde transport via diffusion (extracellular to periplasm), no gene assigned.
- Phenethylamine [extracellular space] ⇌ Phenethylamine [periplasm]. Phenethylamine transport via diffusion (extracellular to periplasm), no gene assigned.
- L-Phenylalanine [extracellular space] ⇌ L-Phenylalanine [periplasm]. L-phenylalanine transport via diffusion (extracellular to periplasm), no gene assigned.
- Propionate (n-C3:0) [extracellular space] ⇌ Propionate (n-C3:0) [periplasm]. Propionate transport via diffusion, no gene assigned.
- Phosphonate [extracellular space] ⇌ Phosphonate [periplasm]. Phosphonate transport via diffusion (extracellular to periplasm), no gene assigned.
- L-Proline [extracellular space] ⇌ L-Proline [periplasm]. L-proline transport via diffusion (extracellular to periplasm), no gene assigned.
- O-Phospho-L-serine [extracellular space] ⇌ O-Phospho-L-serine [periplasm]. Phospho-L-serine transport via diffusion (extracellular to periplasm), no gene assigned.
- Alpha-D-Ribose 5-phosphate [extracellular space] ⇌ Alpha-D-Ribose 5-phosphate [periplasm]. Ribose 5-phosphate transport via diffusion (extracellular to periplasm), no gene assigned.
- Raffinose [extracellular space] ⇌ Raffinose [periplasm]. Raffinose transport transport via diffusion extracellular to periplasm, no gene assigned.
- Shikimate [extracellular space] ⇌ Shikimate [periplasm]. Shikimate transport via diffusion (extracellular to periplasm), no gene assigned.
- Sulfite [extracellular space] ⇌ Sulfite [periplasm]. Sulfite transport via diffusion (extracellular to periplasm), no gene assigned.
- Sucrose [extracellular space] ⇌ Sucrose [periplasm]. Sucrose transport transport via diffusion (extracellular to periplasm), no gene assigned.
- Sucrose [periplasm] → Sucrose [cytosol]. Sucrose transport via permease, encoded by k141_124_71.
- Tetrathionate [extracellular space] ⇌ Tetrathionate [periplasm]. Tetrathionate transport via diffusion extracellular to periplasm, no gene assigned.
- L-Threonine O-3-phosphate [extracellular space] ⇌ L-Threonine O-3-phosphate [periplasm]. Phospho-L-threonine transport via diffusion (extracellular to periplasm), no gene assigned.
- L-Tryptophan [extracellular space] ⇌ L-Tryptophan [periplasm]. L-tryptophan transport via diffusion (extracellular to periplasm), no gene assigned.
- L-Tyrosine [extracellular space] ⇌ L-Tyrosine [periplasm]. L-tyrosine transport via diffusion (extracellular to periplasm), no gene assigned.
- UMP [extracellular space] ⇌ UMP [periplasm]. UMP transport via diffusion (extracellular to periplasm), no gene assigned.
- Uracil [extracellular space] ⇌ Uracil [periplasm]. Uracil transport via diffusion (extracellular to periplasm), no gene assigned.
- Xanthine [extracellular space] ⇌ Xanthine [periplasm]. Xanthine transport via diffusion (extracellular to periplasm), no gene assigned.
- D-Xylose [extracellular space] ⇌ D-Xylose [periplasm]. D-xylose transport via diffusion (extracellular to periplasm), no gene assigned.